# ABC transporters - Lacticaseibacillus paracasei W56
KEGG pathway lcw02010
Organism: Lacticaseibacillus paracasei W56 (Prokaryotes > Bacteria > Bacilli > Lacticaseibacillus)
Genes are placed on KEGG's reference pathway by orthology. The organism may not use every step.
Class: Environmental Information Processing > Membrane transport

The ATP-binding cassette (ABC) transporters form one of the largest known protein families, and are widespread in bacteria, archaea, and eukaryotes. They couple ATP hydrolysis to active transport of a wide variety of substrates such as ions, sugars, lipids, sterols, peptides, proteins, and drugs. The structure of a prokaryotic ABC transporter usually consists of three components; typically two integral membrane proteins each having six transmembrane segments, two peripheral proteins that bind and hydrolyze ATP, and a periplasmic (or lipoprotein) substrate-binding protein. Many of the genes for the three components form operons as in fact observed in many bacterial and archaeal genomes. On the other hand, in a typical eukaryotic ABC transporter, the membrane spanning protein and the ATP-binding protein are fused, forming a multi-domain protein with the membrane-spanning domain (MSD) and the nucleotide-binding domain (NBD).

## Interactions and regulation (reference wiring, genes placed by orthology)
Key: -> activation, -| inhibition, => induced expression, =| repressed expression, --- binding, -+- dissociation, ..> indirect effect, -/- lost interaction, ... state change.
Orthophosphate is linked to the complex of pstB1/pstB2 + yqgI + yqgH + pstS1/pstS1_2 (relation type not given)
L-Glutamine is linked to the complex of glnQ_4 + glnH_2/glnH_3 (relation type not given)
Orthophosphoric monoester is linked to the complex of phnC_2 + ptxC/phnE + BN194_25680 [phnD] (relation type not given)
Alkanesulfonate is linked to the complex of ssuB + ssuC + ssuA (relation type not given)
L-Aspartate/L-Glutamate/L-Glutamine is linked to the complex of glnH + glnP/BN194_21420 [peb1B] + glnQ_3 (relation type not given)
Spermidine/Putrescine is linked to the complex of potA_2 + potB + potC + potD (relation type not given)
L-Cystine is linked to the complex of BN194_06720 [tcyB] + BN194_06710 [tcyA] (relation type not given)
L-Cystine is linked to the complex of tcyL + BN194_04610 [tcyK] (relation type not given)
Bacitracin is linked to the complex of bceA + yvcS (relation type not given)
L-Arginine/L-Lysine/L-Histidine is linked to the complex of yecS_2/glnP_2 + glnQ_2 (relation type not given)
Maltose/Maltodextrin is linked to msmK/potA (relation type not given)
Betaine/Choline/L-Proline is linked to the complex of opuAA + opuAB + opuAC (relation type not given)
Betaine/Choline/L-Proline is linked to the complex of opuCA/opuCA_2 + opuCC_2/opuCD + opuCC/opuCC_2 (relation type not given)
Galactose oligosaccharide/Cyclomaltodextrin/Maltodextrin is linked to the complex of msmK/potA + BN194_11220 [ganQ] + ganP + BN194_11200 [cycB] (relation type not given)
L-Lysine is linked to the complex of artM + yecS_3 (relation type not given)
L-Valine/L-Leucine/L-Isoleucine is linked to the complex of livF + livG + BN194_02730 [livM] + livH + BN194_02700 [livK] (relation type not given)
Bacitracin is linked to BN194_16150 [braE] (relation type not given)
Melibiose/Raffinose/Isomaltotriose is linked to msmK/potA (relation type not given)
Mannitol/D-Sorbitol is linked to msmK/potA (relation type not given)
D-Methionine is linked to the complex of metN + metI + metQ/metQ_2/BN194_04900 [metQ] (relation type not given)
Sucrose/Maltose/alpha,alpha-Trehalose is linked to msmK/potA (relation type not given)
Oligopeptide is linked to the complex of oppF_2/oppF_3 + oppD_2/oppD_3 + oppC_2/oppC_3 + oppB_2/oppB_3 + dppE group (dppE, dppE_2, dppE_3, oppA_2, oppA_3, dppE_4, BN194_29400 [oppA]) (relation type not given)
Cellobiose is linked to msmK/potA (relation type not given)
alpha-1,5-L-Arabinobiose/alpha-1,5-L-Arabinotriose/alpha-1,5-L-Arabinotetraose is linked to msmK/potA (relation type not given)
Chitobiose is linked to msmK/potA (relation type not given)
Manganese is linked to the complex of mntB + fimA (relation type not given)
D-Glucose/D-Mannose is linked to msmK/potA (relation type not given)
AI-2/D-Ribose/D-Xylose is linked to the complex of rbsA + rbsC + rbsB (relation type not given)
Biotin is linked to bioY (relation type not given)
Biotin is linked to the complex of BN194_03170 [ecfT]/BN194_04440 [ecfT] + ecfA1 + bioY + ecfA2 (relation type not given)
sn-Glycerol 3-phosphate is linked to the complex of ugpC + ugpE + BN194_29080 [ugpB] (relation type not given)

## Genes
ssuA (BN194_25730): Putative aliphatic sulfonates-binding protein [K15553]
ssuC (BN194_25770): Putative aliphatic sulfonates transport permease protein ssuC [K15554]
ssuB (BN194_25760): Aliphatic sulfonates import ATP-binding protein SsuB [K15555; EC 7.6.2.14]
potD (BN194_11460): Spermidine/putrescine-binding periplasmic protein [K11069]
potC (BN194_11450): Spermidine/putrescine transport system permease protein PotC [K11070]
potB (BN194_11440): Spermidine/putrescine transport system permease protein PotB [K11071]
potA_2 (BN194_11430): Spermidine/putrescine import ATP-binding protein PotA [K11072; EC 7.6.2.11]
opuAC (BN194_22830): Glycine betaine-binding protein OpuAC [K02002]
opuAB (BN194_22840): Glycine betaine transport system permease protein OpuAB [K02001]
opuAA (BN194_22850): Glycine betaine transport ATP-binding protein OpuAA [K02000; EC 7.6.2.9]
opuCC (BN194_00670): Glycine betaine/carnitine/choline-binding protein OpuCC [K05845]
opuCC_2 (BN194_27420): Glycine betaine/carnitine/choline-binding protein OpuCC [K05845, K05846]
opuCD (BN194_00660): Glycine betaine/carnitine/choline transport system permease protein OpuCD [K05846]
opuCA (BN194_00680): Glycine betaine/carnitine/choline transport ATP-binding protein OpuCA [K05847; EC 7.6.2.9]
opuCA_2 (BN194_27410): Glycine betaine/carnitine/choline transport ATP-binding protein OpuCA [K05847; EC 7.6.2.9]
msmK (BN194_11180): Multiple sugar-binding transport ATP-binding protein MsmK [K10112; EC 7.5.2.-]
potA (BN194_11290): Spermidine/putrescine import ATP-binding protein PotA [K10112; EC 7.5.2.-]
BN194_11200: Maltose ABC transporter, periplasmic maltose-binding protein [K15770]
ganP (BN194_11210): Putative arabinogalactan oligomer transport system permease protein ganP [K15771]
BN194_11220: Binding-protein-dependent transport systems inner membrane component [K15772]
rbsB (BN194_03290): D-ribose-binding protein [K10439]
rbsC (BN194_03280): Ribose transport system permease protein rbsC [K10440]
rbsA (BN194_03270): Ribose import ATP-binding protein RbsA [K10441; EC 7.5.2.7]
rbsD (BN194_03260): D-ribose pyranase [K06726; EC 5.4.99.62]
BN194_29080: Carbohydrate ABC transporter substrate-binding protein, CUT1 family [K05813]
ugpE (BN194_29090): sn-glycerol-3-phosphate transport system permease protein ugpE [K05815]
ugpC (BN194_29100): sn-glycerol-3-phosphate import ATP-binding protein UgpC [K05816; EC 7.6.2.10]
pstS1 (BN194_10240): Phosphate-binding protein pstS 1 [K02040]
pstS1_2 (BN194_14830): Phosphate-binding protein pstS 1 [K02040]
yqgH (BN194_10250): Probable ABC transporter permease protein yqgH [K02037]
yqgI (BN194_10260): Probable ABC transporter permease protein yqgI [K02038]
pstB1 (BN194_10270): Phosphate import ATP-binding protein PstB 1 [K02036; EC 7.3.2.1]
pstB2 (BN194_10280): Phosphate import ATP-binding protein PstB 2 [K02036; EC 7.3.2.1]
BN194_25680: ABC-type phosphate/phosphonate transport system,periplasmic component [K02044]
ptxC (BN194_25700): Phosphite transport system permease protein ptxC [K02042]
phnE (BN194_25710): Putative phosphonates transport system permease protein phnE [K02042]
phnC_2 (BN194_25690): Phosphonates import ATP-binding protein PhnC [K02041; EC 7.3.2.2]
glnH_2 (BN194_29910): Glutamine-binding periplasmic protein [K10036, K10037]
glnH_3 (BN194_29920): Glutamine-binding periplasmic protein [K10036, K10037]
glnQ_4 (BN194_29900): Glutamine transport ATP-binding protein GlnQ [K10038; EC 7.4.2.1]
glnH (BN194_21430): ABC transporter glutamine-binding protein glnH [K10039]
glnP (BN194_21410): Probable glutamine ABC transporter permease protein glnP [K10040]
BN194_21420: hypothetical protein [K10040]
glnQ_3 (BN194_21440): Glutamine transport ATP-binding protein GlnQ [K10041; EC 7.4.2.1]
BN194_06710: Probable amino-acid ABC transporter-binding protein HI_1080 [K02424]
BN194_06720: Probable amino-acid ABC transporter permease protein HI_0179 [K10009]
BN194_04610: Amino acid ABC transporter substrate-binding protein, PAAT family [K16957]
tcyL (BN194_04620): L-cystine transport system permease protein tcyL [K16958]
yecS_2 (BN194_15380): Inner membrane amino-acid ABC transporter permease protein yecS [K17077, K23059]
glnP_2 (BN194_29530): Putative glutamine transport system permease protein glnP [K17077, K23059]
glnQ_2 (BN194_15390): Glutamine transport ATP-binding protein GlnQ [K23060; EC 7.4.2.1]
yecS_3 (BN194_29780): Inner membrane amino-acid ABC transporter permease protein yecS [K17073]
artM (BN194_29790): Arginine transport ATP-binding protein ArtM [K17076]
BN194_02700: Leu/Ile/Val-binding protein homolog 3 [K01999]
livH (BN194_02710): High-affinity branched-chain amino acid transport system permease protein livH [K01997]
BN194_02730: Putative uncharacterized protein [K01998]
livG (BN194_02740): High-affinity branched-chain amino acid transport ATP-binding protein LivG [K01995]
livF (BN194_02750): High-affinity branched-chain amino acid transport ATP-binding protein LivF [K01996]
BN194_04900: ABC-type metal ion transport system, periplasmic component/surface antigen [K02073]
metQ (BN194_13730): D-methionine-binding lipoprotein metQ [K02073]
metQ_2 (BN194_13740): D-methionine-binding lipoprotein metQ [K02073]
metI (BN194_13760): Probable D-methionine transport system permease protein metI [K02072]
metN (BN194_13750): Methionine import ATP-binding protein MetN [K02071]
dppE (BN194_01720): Dipeptide-binding protein dppE [K15580]
dppE_2 (BN194_03120): Dipeptide-binding protein dppE [K15580]
dppE_3 (BN194_14020): Dipeptide-binding protein dppE [K15580]
oppA_2 (BN194_20640): Oligopeptide-binding protein oppA [K15580]
oppA_3 (BN194_20990): Lipoprotein, peptide binding protein OppA-like protein [K15580]
dppE_4 (BN194_22020): Dipeptide-binding protein dppE [K15580]
BN194_29400: Oligopeptide ABC superfamily ATP binding cassette transporter, binding protein [K15580]
oppB_2 (BN194_20630): Oligopeptide transport system permease protein oppB [K15581]
oppB_3 (BN194_22010): Oligopeptide transport system permease protein oppB [K15581]
oppC_2 (BN194_20620): Oligopeptide transport system permease protein oppC [K15582]
oppC_3 (BN194_22000): Oligopeptide transport system permease protein oppC [K15582]
oppD_2 (BN194_20600): Oligopeptide transport ATP-binding protein OppD [K15583]
oppD_3 (BN194_21990): Oligopeptide transport ATP-binding protein OppD [K15583]
oppF_2 (BN194_20590): Oligopeptide transport ATP-binding protein OppF [K10823]
oppF_3 (BN194_21980): Oligopeptide transport ATP-binding protein OppF [K10823]
fimA (BN194_25450): Manganese ABC transporter substrate-binding lipoprotein [K19975]
mntB (BN194_25460): Manganese transport system ATP-binding protein MntB [K19973; EC 7.2.2.5]
bioY (BN194_23560): Biotin transporter BioY [K03523]
BN194_03170: ABC transporter permease component [K16785]
BN194_04440: ABC-type cobalt transport system, permease component [K16785]
ecfA1 (BN194_25930): Energy-coupling factor transporter ATP-binding protein EcfA1 [K16786; EC 7.-.-.-]
ecfA2 (BN194_25920): Energy-coupling factor transporter ATP-binding protein EcfA2 [K16787; EC 7.-.-.-]
BN194_07100: ABC transporter, permease protein [K11051]
nodI_2 (BN194_07110): Nod factor export ATP-binding protein I [K11050]
yvcS (BN194_19220): Putative uncharacterized protein yvcS (YvcS protein) [K11632]
bceA (BN194_19240): Bacitracin export ATP-binding protein BceA [K11631]
BN194_16150: ABC transporter, permease protein [K19084]
ftsX (BN194_10200): Cell division protein FtsX [K09811]
ftsE (BN194_10190): Cell division ATP-binding protein FtsE [K09812]
BN194_23790: Putative uncharacterized protein [K16919]
ccmA (BN194_23800): ABC transporter-like protein [K16921]
exp8 (BN194_17730): Putative ABC transporter ATP-binding protein exp8 [K18890]
lmrA (BN194_22720): Multidrug resistance ABC transporter ATP-binding and permease protein [K18104; EC 7.6.2.2]
yfiB (BN194_06890): Uncharacterized ABC transporter ATP-binding protein YfiB [K18891]
BN194_06900: Uncharacterized ABC transporter ATP-binding protein TM_0288 [K18892]
BN194_04860: ABC superfamily ATP binding cassette transporter,APTase and permease protein [K18887]
BN194_13430: Uncharacterized ABC transporter ATP-binding protein Mb1304c [K18887]
BN194_13440: Uncharacterized ABC transporter ATP-binding protein Mb1303c [K18888]
comA_2 (BN194_25130): Transport/processing ATP-binding protein ComA [K20344]
cydD (BN194_23390): ATP-binding/permease protein CydD [K16012]
BN194_07020: ABC transporter, ATPase component [K19350]
